# Nitrogen cycle - Pantoea sp. PSNIH2
KEGG pathway panp01310
Organism: Pantoea sp. PSNIH2 (Prokaryotes > Bacteria > Enterobacteria > Pantoea)
Derived from the reference map by orthology, which does not show that the pathway is active here.
Class: Pathway map

This map is essentially the same as map00910 Nitrogen metabolism, but an emphasis here is how chemical compounds are transformed as a biogeochemical cycle and how different microorganisms are involved in specific transformation processes represented by KEGG module M numbers. They include: nitrogen fixation of converting atmospheric nitrogen to ammonia by diazotrophs, such as Rhizobium and Klebsiella, nitrification or oxidation of ammonia to nitrite and nitrate by denitrifying bacteria, such as Nitrosospira, denitrification or reduction of nitrate ultimately to molecular nitrogen by denitrifying bacteria, such as Pseudomonas, dissimilatory nitrate reduction from nitrate to ammonia by many bacteria including Enterobacteria, and annamox or anaerobic ammonium oxidation for conversion of nitrite and ammonium ion directly to molecular nitrogen by certain Planctomycetota. In the nitrogen cycle, eukaryotes are involved only in the energy-consuming assimilatory nitrate reduction. More details of organism groups responsible for each transformation step can be viewed from Taxonomy mapping.

## Dissimilatory nitrate reduction, nitrate => ammonia (module M00530, complete in this genome)
1. Nitrate => Nitrite. Nitrite + Acceptor + H2O <=> Nitrate + Reduced acceptor (R00798, EC 1.7.99.-). Catalysed by nitrate reductase / nitrite oxidoreductase, alpha subunit: narZ (PSNIH2_03520), narZ (PSNIH2_08250); nitrate reductase / nitrite oxidoreductase, beta subunit: narH (PSNIH2_03525), narH (PSNIH2_08255); assimilatory nitrate reductase catalytic subunit: PSNIH2_09075; nitrate reductase gamma subunit: narI (PSNIH2_03535), narI (PSNIH2_08265). Alternatively: Nitrate + Hydroquinone <=> Nitrite + Quinone + H2O (R09497, EC 1.7.5.1). Catalysed by nitrate reductase / nitrite oxidoreductase, alpha subunit: narZ; nitrate reductase / nitrite oxidoreductase, beta subunit: narH; nitrate reductase gamma subunit: narI.
2. Nitrite => Ammonia. Ammonia + 3 NAD+ + 2 H2O <=> Nitrite + 3 NADH + 3 H+ (R00787, EC 1.7.1.15, 1.7.1.4). Catalysed by nitrite reductase [NAD(P)H]: PSNIH2_09080; nitrite reductase (NADH) large subunit: PSNIH2_18960; nitrite reductase (NADH) small subunit: nirD (PSNIH2_18955).

## Modules complete in this genome
Assimilatory nitrate reduction, nitrate => ammonia (M00531)
Dissimilatory nitrate reduction, nitrate => ammonia (M00530)
